One subsystem of Gut microbiome atlas model msp_0113, a genome-scale metabolic model of Blautia producta 2 (metagenomic species pangenome msp_0113): 11 reactions.
The model file names no subsystems; reactions are grouped by the subsystem or pathway that their identifiers have in BiGG, VMH, KEGG or MetaCyc, so a group may be only a fragment of its pathway.

1. 1-(5-Phospho-D-ribosyl)-ATP:pyrophosphate phosphoribosyl-transferase, EC 2.4.2.17
   ATP + PRPP → PPi + Phosphoribosyl-ATP  (cytosol)

2. Phosphoribosyl-ATP pyrophosphohydrolase, EC 3.6.1.31
   H2O + Phosphoribosyl-ATP → PPi + Phosphoribosyl-AMP  (cytosol)

3. 1-(5-phospho-D-ribosyl)-AMP 1,6-hydrolase, EC 3.5.4.19
   H2O + Phosphoribosyl-AMP ⇌ phosphoribosylformiminoaicar-phosphate  (cytosol)

4. N-(5'-Phospho-D-ribosylformimino)-5-amino-1-, EC 5.3.1.16
   phosphoribosylformiminoaicar-phosphate ⇌ phosphoribulosylformimino-AICAR-phosphate  (cytosol)

5. Imidazole-glycerol-3-phosphate synthase, EC 2.4.2.-, 4.1.3.-, 4.3.2.10
   L-Glutamine + phosphoribulosylformimino-AICAR-phosphate → L-Glutamate + H+ + D-erythro-imidazol-glycerol-phosphate + AICAR  (cytosol)

6. 5-Formiminotetrahydrofolate:L-glutamate N-formiminotransferase, EC 2.1.2.5
   L-Glutamate + 5-Formiminotetrahydrofolate ⇌ Tetrahydrofolate + N-Formimino-L-glutamate  (cytosol)

7. 5-Amino-2-oxopentanoate:2-oxoglutarate aminotransferase, EC 2.6.1.9
   2-Oxoglutarate + L-histidinol-phosphate ⇌ L-Glutamate + imidazole acetol-phosphate  (cytosol)

8. D-erythro-1-(Imidazol-4-yl)glycerol 3-phosphate hydro-lyase, EC 4.2.1.19
   D-erythro-imidazol-glycerol-phosphate → H2O + imidazole acetol-phosphate  (cytosol)

9. L-Histidine ammonia-lyase, EC 4.3.1.3
   L-Histidine ⇌ NH3 + Urocanate  (cytosol)

10. 4-imidazolone-5-propanoate amidohydrolase, EC 3.5.2.7
   H2O + 4-Imidazolone-5-propanoate → N-Formimino-L-glutamate  (cytosol)

11. 4,5-Dihydro-4-oxo-5-imidazolepropanoate hydro-lyase, EC 4.2.1.49
   4-Imidazolone-5-propanoate → H2O + Urocanate  (cytosol)

Subsystem: Histidine metabolism